AGORA2 Streptococcus agalactiae FSL S3 608: Valine, leucine, and isoleucine metabolism
Organism: Streptococcus agalactiae FSL S3 608
9 reactions and 3 genes.

reaction | equation | compartment | EC | gene rule | PMID
pyruvatethiamin diphosphate acetaldehydetransferase | H+ + Pyruvate + Thiamine diphosphate → CO2 + Hydroxy ethyl Thiamin diphosphate | cytosol | 2.2.1.6 | SAG0017_RS0103455 | -
3 hydroxyisobutyrate dehydrogenase | 3-hydroxy-2-methylpropanoate + NAD+ → 2-methyl-3-oxopropanoate + H+ + NADH | cytosol | 1.1.1.31 | SAG0017_RS0105180 | -
Isoleucine Transaminase | 2-Oxoglutarate + L-isoleucine ⇌ 3-methyl-2-oxopentanoate + L-glutamate | cytosol | 2.6.1.42 | 1154778.3.4_18.peg | -
2-oxoisovalerate dehydrogenase (acylating; 3-methyl-2-oxopentanoate) | 3-methyl-2-oxopentanoate + CoA + NAD+ → 2-methylbutanoyl-CoA(4-) + CO2 + NADH | cytosol | 1.2.1.25 | - | -
Leucine Transaminase | 2-Oxoglutarate + L-leucine ⇌ 4-methyl-2-oxopentanoate + L-glutamate | cytosol | 2.6.1.42, 2.6.1.6, 2.6.1.67 | 1154778.3.4_18.peg | -
2-oxoisovalerate dehydrogenase (acylating; 4-methyl-2-oxopentaoate) | 4-methyl-2-oxopentanoate + CoA + NAD+ ⇌ CO2 + Isovaleryl-CoA + NADH | cytosol | 1.2.1.25 | - | -
Valine Transaminase | 2-Oxoglutarate + L-valine ⇌ 3-methyl-2-oxobutanoate + L-glutamate | cytosol | 2.6.1.42, 2.6.1.6 | 1154778.3.4_18.peg | -
ketol-acid reductoisomerase (2-Acetolactate) | (S)-2-Aceto-2-hydroxybutanoate + H+ + NADPH ⇌ (R)-2,3-Dihydroxy-3-methylpentanoate + NADP+ | cytosol | 1.1.1.86 | - | -
Dihydroxy-acid dehydratase (2,3-dihydroxy-3-methylpentanoate) | (R)-2,3-Dihydroxy-3-methylpentanoate → 3-methyl-2-oxopentanoate + H2O | cytosol | 4.2.1.9 | - | -

Genes: SAG0017_RS0103455, SAG0017_RS0105180, 1154778.3.4_18.peg